Carbon metabolism - Nostoc sp. ATCC 53789
KEGG pathway nost01200
Organism: Nostoc sp. ATCC 53789 (Prokaryotes > Bacteria > Cyanobacteriota > Nostoc)
Genes are placed on KEGG's reference pathway by orthology. The organism may not use every step.
Class: Pathway map

Reductive pentose phosphate cycle (Calvin cycle) (module M00165, complete in this genome):
1. CO2 + D-Ribulose 1,5-bisphosphate => 3-Phospho-D-glycerate. D-Ribulose 1,5-bisphosphate + CO2 + H2O <=> 2 3-Phospho-D-glycerate (R00024, EC 4.1.1.39). Catalysed by ribulose-bisphosphate carboxylase large chain: GJB62_19145; ribulose-bisphosphate carboxylase small chain: GJB62_19135.
2. 3-Phospho-D-glycerate <=> 3-Phospho-D-glyceroyl phosphate. ATP + 3-Phospho-D-glycerate <=> ADP + 3-Phospho-D-glyceroyl phosphate (R01512, EC 2.7.2.3). Catalysed by phosphoglycerate kinase: pgk (GJB62_08755).
3. 3-Phospho-D-glyceroyl phosphate <=> D-Glyceraldehyde 3-phosphate. D-Glyceraldehyde 3-phosphate + Orthophosphate + NAD+ <=> 3-Phospho-D-glyceroyl phosphate + NADH + H+ (R01061, EC 1.2.1.12, 1.2.1.59). Catalysed by glyceraldehyde 3-phosphate dehydrogenase (phosphorylating): gap (GJB62_00140); glyceraldehyde-3-phosphate dehydrogenase (NAD(P)+) (phosphorylating): GJB62_03145. Alternatively: D-Glyceraldehyde 3-phosphate + Orthophosphate + NADP+ <=> 3-Phospho-D-glyceroyl phosphate + NADPH + H+ (R01063, EC 1.2.1.59). Catalysed by glyceraldehyde-3-phosphate dehydrogenase (NAD(P)+) (phosphorylating): GJB62_03145.
4. D-Glyceraldehyde 3-phosphate <=> Glycerone phosphate (R01015, EC 5.3.1.1). Catalysed by triosephosphate isomerase (TIM): GJB62_18535.
5. D-Glyceraldehyde 3-phosphate + Glycerone phosphate <=> D-Fructose 1,6-bisphosphate. D-Fructose 1,6-bisphosphate <=> Glycerone phosphate + D-Glyceraldehyde 3-phosphate (R01068, EC 4.1.2.13). Catalysed by fructose-bisphosphate aldolase, class II: fba (GJB62_11645); fructose-bisphosphate aldolase, class I: GJB62_00855.
6. D-Fructose 1,6-bisphosphate => D-Fructose 6-phosphate. D-Fructose 1,6-bisphosphate + H2O <=> D-Fructose 6-phosphate + Orthophosphate (R00762, EC 3.1.3.11). Catalysed by fructose-1,6-bisphosphatase I: GJB62_20060; fructose-1,6-bisphosphatase II / sedoheptulose-1,7-bisphosphatase: glpX (GJB62_18400).
7. D-Fructose 6-phosphate + D-Glyceraldehyde 3-phosphate <=> D-Erythrose 4-phosphate + D-Xylulose 5-phosphate (R01067, EC 2.2.1.1). Catalysed by transketolase: tkt (GJB62_21835).
8. D-Erythrose 4-phosphate + Glycerone phosphate => Sedoheptulose 1,7-bisphosphate. Sedoheptulose 1,7-bisphosphate <=> Glycerone phosphate + D-Erythrose 4-phosphate (R01829, EC 4.1.2.13). Catalysed by fructose-bisphosphate aldolase, class II: fba; fructose-bisphosphate aldolase, class I: GJB62_00855.
9. From the product of step 7: D-Erythrose 4-phosphate + D-Fructose 6-phosphate <=> Sedoheptulose 7-phosphate + D-Glyceraldehyde 3-phosphate. Sedoheptulose 7-phosphate + D-Glyceraldehyde 3-phosphate <=> D-Erythrose 4-phosphate + D-Fructose 6-phosphate (R08575, EC 2.2.1.2). Catalysed by transaldolase: GJB62_00130, GJB62_13440, tal (GJB62_20055).
10. From the product of step 8: Sedoheptulose 1,7-bisphosphate => Sedoheptulose 7-phosphate. Sedoheptulose 1,7-bisphosphate + H2O <=> Sedoheptulose 7-phosphate + Orthophosphate (R01845, EC 3.1.3.11, 3.1.3.37). Catalysed by fructose-1,6-bisphosphatase II / sedoheptulose-1,7-bisphosphatase: glpX.
11. Sedoheptulose 7-phosphate + D-Glyceraldehyde 3-phosphate <=> D-Ribose 5-phosphate + D-Xylulose 5-phosphate (R01641, EC 2.2.1.1). Catalysed by transketolase: tkt.
12. D-Ribose 5-phosphate <=> D-Ribulose 5-phosphate (R01056, EC 5.3.1.6). Catalysed by ribose 5-phosphate isomerase A: rpiA (GJB62_27195); ribose 5-phosphate isomerase B: GJB62_20105.
13. From the product of step 11: D-Xylulose 5-phosphate <=> D-Ribulose 5-phosphate. D-Ribulose 5-phosphate <=> D-Xylulose 5-phosphate (R01529, EC 5.1.3.1). Catalysed by ribulose-phosphate 3-epimerase: GJB62_04815.
14. D-Ribulose 5-phosphate => D-Ribulose 1,5-bisphosphate. ATP + D-Ribulose 5-phosphate <=> ADP + D-Ribulose 1,5-bisphosphate (R01523, EC 2.7.1.19). Catalysed by phosphoribulokinase: GJB62_07065, GJB62_23985.

Glycolysis (Embden-Meyerhof pathway), glucose => pyruvate (module M00001, complete in this genome):
1. alpha-D-Glucose => alpha-D-Glucose 6-phosphate. ATP + alpha-D-Glucose <=> ADP + alpha-D-Glucose 6-phosphate (R01786, EC 2.7.1.2). Catalysed by glucokinase: GJB62_07765; glucokinase: GJB62_03760, GJB62_06180. Alternatively: Polyphosphate + alpha-D-Glucose <=> Polyphosphate + alpha-D-Glucose 6-phosphate (R02189, EC 2.7.1.63). Catalysed by polyphosphate glucokinase: GJB62_05510.
2. alpha-D-Glucose 6-phosphate <=> D-Fructose 6-phosphate (R13199, EC 5.3.1.9). Catalysed by glucose-6-phosphate isomerase: GJB62_18440.
3. D-Fructose 6-phosphate => D-Fructose 1,6-bisphosphate. ATP + D-Fructose 6-phosphate <=> ADP + D-Fructose 1,6-bisphosphate (R00756, EC 2.7.1.11). Catalysed by ATP-dependent phosphofructokinase / diphosphate-dependent phosphofructokinase: GJB62_02015, GJB62_02980.
4. D-Fructose 1,6-bisphosphate <=> Glycerone phosphate + D-Glyceraldehyde 3-phosphate. Reaction R01068 (fba, GJB62_00855), as in step 5 of module M00165.
5. Glycerone phosphate <=> D-Glyceraldehyde 3-phosphate. Reaction R01015 (GJB62_18535), as in step 4 of module M00165.
6. D-Glyceraldehyde 3-phosphate <=> 3-Phospho-D-glyceroyl phosphate. Reaction R01061 (gap, GJB62_03145), as in step 3 of module M00165. Alternatively: Reaction R01063 (GJB62_03145), as in step 3 of module M00165.
7. 3-Phospho-D-glyceroyl phosphate <=> 3-Phospho-D-glycerate. Reaction R01512 (pgk), as in step 2 of module M00165.
8. 3-Phospho-D-glycerate <=> 2-Phospho-D-glycerate. 2-Phospho-D-glycerate <=> 3-Phospho-D-glycerate (R01518, EC 5.4.2.12). Catalysed by 2,3-bisphosphoglycerate-independent phosphoglycerate mutase: GJB62_20850.
9. 2-Phospho-D-glycerate <=> Phosphoenolpyruvate. 2-Phospho-D-glycerate <=> Phosphoenolpyruvate + H2O (R00658, EC 4.2.1.11). Catalysed by enolase 1/2/3: GJB62_23295.
10. Phosphoenolpyruvate => Pyruvate. ATP + Pyruvate <=> ADP + Phosphoenolpyruvate (R00200, EC 2.7.1.40). Catalysed by pyruvate kinase: pyk (GJB62_00135), pyk (GJB62_18715).

Pentose phosphate pathway (Pentose phosphate cycle) (module M00004, complete in this genome):
1. beta-D-Glucose 6-phosphate => D-Glucono-1,5-lactone 6-phosphate. beta-D-Glucose 6-phosphate + NADP+ <=> D-Glucono-1,5-lactone 6-phosphate + NADPH + H+ (R02736, EC 1.1.1.363, 1.1.1.49). Catalysed by glucose-6-phosphate 1-dehydrogenase: zwf (GJB62_10965), GJB62_20050. Alternatively: beta-D-Glucose 6-phosphate + NAD+ <=> D-Glucono-1,5-lactone 6-phosphate + NADH + H+ (R10907, EC 1.1.1.363). Catalysed by glucose-6-phosphate 1-dehydrogenase: zwf, GJB62_20050.
2. D-Glucono-1,5-lactone 6-phosphate => 6-Phospho-D-gluconate. D-Glucono-1,5-lactone 6-phosphate + H2O <=> 6-Phospho-D-gluconate (R02035, EC 3.1.1.31). Catalysed by 6-phosphogluconolactonase: pgl (GJB62_16140).
3. 6-Phospho-D-gluconate => D-Ribulose 5-phosphate. 6-Phospho-D-gluconate + NADP+ <=> D-Ribulose 5-phosphate + CO2 + NADPH + H+ (R01528, EC 1.1.1.44). Catalysed by 6-phosphogluconate dehydrogenase: gndA (GJB62_09595). Alternatively: 6-Phospho-D-gluconate + NAD+ <=> D-Ribulose 5-phosphate + CO2 + NADH + H+ (R10221, EC 1.1.1.343). Catalysed by 6-phosphogluconate dehydrogenase: gndA.
4. D-Ribulose 5-phosphate <=> D-Xylulose 5-phosphate. Reaction R01529 (GJB62_04815), as in step 13 of module M00165.
5. From the product of step 3: D-Ribulose 5-phosphate <=> D-Ribose 5-phosphate. Reaction R01056 (rpiA, GJB62_20105), as in step 12 of module M00165.
6. D-Ribose 5-phosphate + D-Xylulose 5-phosphate <=> Sedoheptulose 7-phosphate + D-Glyceraldehyde 3-phosphate. Reaction R01641 (tkt), as in step 11 of module M00165.
7. Sedoheptulose 7-phosphate + D-Glyceraldehyde 3-phosphate <=> D-Erythrose 4-phosphate + D-Fructose 6-phosphate. Reaction R08575 (GJB62_00130, GJB62_13440, tal), as in step 9 of module M00165.
8. D-Erythrose 4-phosphate + D-Xylulose 5-phosphate <=> D-Fructose 6-phosphate + D-Glyceraldehyde 3-phosphate. Reaction R01067 (tkt), as in step 7 of module M00165.
9. D-Fructose 6-phosphate <=> alpha-D-Glucose 6-phosphate. Reaction R13199 (GJB62_18440), as in step 2 of module M00001.
10. alpha-D-Glucose 6-phosphate <=> beta-D-Glucose 6-phosphate (R02739, EC 5.3.1.9). Catalysed by glucose-6-phosphate isomerase: GJB62_18440.

Glycine cleavage system (module M00621, complete in this genome):
1. Glycine + Lipoylprotein <=> [Protein]-S8-aminomethyldihydrolipoyllysine + CO2 (R03425, EC 1.4.4.2). Catalysed by glycine cleavage system P protein (glycine dehydrogenase): gcvP (GJB62_17700).
2. [Protein]-S8-aminomethyldihydrolipoyllysine + Tetrahydrofolate <=> Dihydrolipoylprotein + 5,10-Methylenetetrahydrofolate + Ammonia (R04125, EC 2.1.2.10). Catalysed by glycine cleavage system T protein (aminomethyltransferase): gcvT (GJB62_17710).
3. Dihydrolipoylprotein => Lipoylprotein. Dihydrolipoylprotein + NAD+ <=> Lipoylprotein + NADH + H+ (R03815, EC 1.8.1.4). Catalysed by dihydrolipoyl dehydrogenase: lpdA (GJB62_19225).
4. From the substrate of step 2: Glycine + Tetrahydrofolate => Ammonia + 5,10-Methylenetetrahydrofolate. Glycine + Tetrahydrofolate + NAD+ <=> 5,10-Methylenetetrahydrofolate + Ammonia + CO2 + NADH + H+ (R01221, EC 1.4.1.27). Catalysed by glycine cleavage system P protein (glycine dehydrogenase): gcvP; dihydrolipoyl dehydrogenase: lpdA; glycine cleavage system T protein (aminomethyltransferase): gcvT; glycine cleavage system H protein: gcvH (GJB62_17705).

Citrate cycle, first carbon oxidation, oxaloacetate => 2-oxoglutarate (module M00010, complete in this genome):
1. Oxaloacetate + Acetyl-CoA <=> Citrate. Citrate + CoA <=> Acetyl-CoA + H2O + Oxaloacetate (R00351, EC 2.3.3.5). Catalysed by 2-methylcitrate synthase: GJB62_11395.
2. Citrate => Isocitrate. Citrate <=> cis-Aconitate + H2O (R01325, EC 4.2.1.3). Catalysed by aconitate hydratase 2 / 2-methylisocitrate dehydratase: acnB (GJB62_04170). Then: Isocitrate <=> cis-Aconitate + H2O (R01900, EC 4.2.1.3). Catalysed by aconitate hydratase 2 / 2-methylisocitrate dehydratase: acnB. Alternatively: Citrate <=> Isocitrate (R01324, EC 4.2.1.3). Catalysed by aconitate hydratase 2 / 2-methylisocitrate dehydratase: acnB.
3. Isocitrate => 2-Oxoglutarate. Isocitrate + NADP+ <=> Oxalosuccinate + NADPH + H+ (R01899, EC 1.1.1.42). Catalysed by isocitrate dehydrogenase: GJB62_12175. Then: Oxalosuccinate <=> 2-Oxoglutarate + CO2 (R00268, EC 1.1.1.42). Catalysed by isocitrate dehydrogenase: GJB62_12175. Alternatively: Isocitrate + NADP+ <=> 2-Oxoglutarate + CO2 + NADPH + H+ (R00267, EC 1.1.1.42). Catalysed by isocitrate dehydrogenase: GJB62_12175.

Pyruvate oxidation, pyruvate => acetyl-CoA (module M00307, complete in this genome):
1. Pyruvate + Thiamin diphosphate => 2-(alpha-Hydroxyethyl)thiamine diphosphate. Pyruvate + Thiamin diphosphate <=> 2-(alpha-Hydroxyethyl)thiamine diphosphate + CO2 (R00014, EC 1.2.4.1). Catalysed by pyruvate dehydrogenase E1 component subunit alpha: pdhA (GJB62_11670); pyruvate dehydrogenase E1 component subunit beta: GJB62_18060.
2. 2-(alpha-Hydroxyethyl)thiamine diphosphate + Enzyme N6-(lipoyl)lysine <=> [Dihydrolipoyllysine-residue acetyltransferase] S-acetyldihydrolipoyllysine + Thiamin diphosphate (R03270, EC 1.2.4.1). Catalysed by pyruvate dehydrogenase E1 component subunit alpha: pdhA; pyruvate dehydrogenase E1 component subunit beta: GJB62_18060.
3. [Dihydrolipoyllysine-residue acetyltransferase] S-acetyldihydrolipoyllysine => Acetyl-CoA + Enzyme N6-(dihydrolipoyl)lysine. Acetyl-CoA + Enzyme N6-(dihydrolipoyl)lysine <=> CoA + [Dihydrolipoyllysine-residue acetyltransferase] S-acetyldihydrolipoyllysine (R02569, EC 2.3.1.12). Catalysed by pyruvate dehydrogenase E2 component (dihydrolipoyllysine-residue acetyltransferase): GJB62_06975.
- Alternative to steps 1-3: Pyruvate => Acetyl-CoA. Pyruvate + CoA + NAD+ <=> Acetyl-CoA + CO2 + NADH + H+ (R00209, EC 1.2.1.104). Catalysed by pyruvate dehydrogenase E1 component subunit alpha: pdhA; pyruvate dehydrogenase E1 component subunit beta: GJB62_18060; dihydrolipoyl dehydrogenase: lpdA; pyruvate dehydrogenase E2 component (dihydrolipoyllysine-residue acetyltransferase): GJB62_06975. Alternatively: 2 Reduced ferredoxin + Acetyl-CoA + CO2 + 2 H+ <=> 2 Oxidized ferredoxin + Pyruvate + CoA (R01196, EC 1.2.7.1). Catalysed by pyruvate-ferredoxin/flavodoxin oxidoreductase: nifJ (GJB62_02050), nifJ (GJB62_19510). Alternatively: Pyruvate + CoA + Oxidized flavodoxin <=> Acetyl-CoA + CO2 + Reduced flavodoxin (R10866, EC 1.2.8.1). Catalysed by pyruvate-ferredoxin/flavodoxin oxidoreductase: nifJ.
4. Enzyme N6-(dihydrolipoyl)lysine => Enzyme N6-(lipoyl)lysine. Enzyme N6-(dihydrolipoyl)lysine + NAD+ <=> Enzyme N6-(lipoyl)lysine + NADH + H+ (R07618, EC 1.8.1.4). Catalysed by dihydrolipoyl dehydrogenase: lpdA.

Cysteine biosynthesis, serine => cysteine (module M00021, complete in this genome):
1. L-Serine => O-Acetyl-L-serine. L-Serine + Acetyl-CoA <=> O-Acetyl-L-serine + CoA (R00586, EC 2.3.1.30). Catalysed by serine O-acetyltransferase: cysE (GJB62_03250), GJB62_04320, cysE (GJB62_13790), cysE (GJB62_15235).
2. O-Acetyl-L-serine + Hydrogen sulfide => L-Cysteine. O-Acetyl-L-serine + Hydrogen sulfide <=> L-Cysteine + Acetate (R00897, EC 2.5.1.47). Catalysed by cysteine synthase: cysK (GJB62_03700), GJB62_06035, cysK (GJB62_15245), cysK (GJB62_24360).

CAM (Crassulacean acid metabolism), dark (module M00168, complete in this genome):
1. Phosphoenolpyruvate + CO2 => Oxaloacetate. Orthophosphate + Oxaloacetate <=> H2O + Phosphoenolpyruvate + CO2 (R00345, EC 4.1.1.31). Catalysed by phosphoenolpyruvate carboxylase: GJB62_12230.
2. Oxaloacetate <=> (S)-Malate. (S)-Malate + NAD+ <=> Oxaloacetate + NADH + H+ (R00342, EC 1.1.1.37). Catalysed by malate dehydrogenase: mdh (GJB62_18475).

Reductive citrate cycle (Arnon-Buchanan cycle) (module M00173, partly present):
1. Acetyl-CoA <=> Pyruvate. Reaction R01196 (nifJ), as in the alternative to steps 1-3 of module M00307. Alternatively: Reaction R10866 (nifJ), as in the alternative to steps 1-3 of module M00307.
2. Pyruvate => Phosphoenolpyruvate. ATP + Pyruvate + H2O <=> AMP + Phosphoenolpyruvate + Orthophosphate (R00199, EC 2.7.9.2). Catalysed by pyruvate, water dikinase: ppsA (GJB62_00075), ppsA (GJB62_02030), GJB62_08935, GJB62_29315.
3. Phosphoenolpyruvate => Oxaloacetate. Reaction R00345 (GJB62_12230), as in step 1 of module M00168.
4. Oxaloacetate <=> (S)-Malate. Reaction R00342 (mdh), as in step 2 of module M00168.
5. (S)-Malate <=> Fumarate. Reaction R01082. No gene is listed for this step.
6. Fumarate <=> Succinate. Quinone + Succinate <=> Hydroquinone + Fumarate (R02164, EC 1.3.5.1). Catalysed by succinate dehydrogenase flavoprotein subunit: GJB62_24060; succinate dehydrogenase iron-sulfur subunit: GJB62_10515; succinate dehydrogenase cytochrome b subunit: GJB62_21850.
7. Succinate <=> Succinyl-CoA. ATP + Succinate + CoA <=> ADP + Orthophosphate + Succinyl-CoA (R00405, EC 6.2.1.5). Catalysed by succinyl-CoA synthetase alpha subunit: GJB62_22250; succinyl-CoA synthetase beta subunit: GJB62_22260.
8. Succinyl-CoA <=> 2-Oxoglutarate. Reaction R01197. No gene is listed for this step.
9. 2-Oxoglutarate <=> Isocitrate. Reaction R00267 (GJB62_12175), as in step 3 of module M00010.
10. Isocitrate => cis-Aconitate. Reaction R01900 (acnB), as in step 2 of module M00010.
11. cis-Aconitate => Citrate. Reaction R01325 (acnB), as in step 2 of module M00010.
12. Citrate => (3S)-Citryl-CoA. Reaction R01322. No gene is listed for this step.
13. (3S)-Citryl-CoA => Oxaloacetate + Acetyl-CoA. Reaction R00354. No gene is listed for this step.

Photorespiration (module M00532, partly present):
1. D-Ribulose 1,5-bisphosphate => 2-Phosphoglycolate + 3-Phospho-D-glycerate. D-Ribulose 1,5-bisphosphate + Oxygen <=> 3-Phospho-D-glycerate + 2-Phosphoglycolate (R03140, EC 4.1.1.39). Catalysed by ribulose-bisphosphate carboxylase large chain: GJB62_19145; ribulose-bisphosphate carboxylase small chain: GJB62_19135.
2. 2-Phosphoglycolate => Glycolate. Reaction R01334. No gene is listed for this step.
3. Glycolate + Oxygen => Glyoxylate + Hydrogen peroxide. Reaction R00475. No gene is listed for this step.
4. Hydrogen peroxide => Oxygen. 2 Hydrogen peroxide <=> Oxygen + 2 H2O (R00009, EC 1.11.1.6). Catalysed by catalase: GJB62_08435.
5. From the product of step 3: Glyoxylate + L-Glutamate => 2-Oxoglutarate + Glycine. Glycine + 2-Oxoglutarate <=> Glyoxylate + L-Glutamate (R00372, EC 2.6.1.44). Catalysed by alanine-glyoxylate transaminase / serine-glyoxylate transaminase / serine-pyruvate transaminase: GJB62_21205.
- Alternative to step 5: Glyoxylate => Glycine. L-Alanine + Glyoxylate <=> Pyruvate + Glycine (R00369, EC 2.6.1.44). Catalysed by alanine-glyoxylate transaminase / serine-glyoxylate transaminase / serine-pyruvate transaminase: GJB62_21205.
6. Glycine => L-Serine. 5,10-Methylenetetrahydrofolate + Glycine + H2O <=> Tetrahydrofolate + L-Serine (R00945, EC 2.1.2.1). Catalysed by glycine hydroxymethyltransferase: GJB62_22410.
7. L-Serine + Glyoxylate <=> Hydroxypyruvate + Glycine (R00588, EC 2.6.1.45). Catalysed by alanine-glyoxylate transaminase / serine-glyoxylate transaminase / serine-pyruvate transaminase: GJB62_21205.
8. Hydroxypyruvate => D-Glycerate. Reaction R01388 or R01392. No gene is listed for this step.
9. D-Glycerate => 3-Phospho-D-glycerate. ATP + D-Glycerate <=> ADP + 3-Phospho-D-glycerate (R01514, EC 2.7.1.31). Catalysed by D-glycerate 3-kinase: GJB62_13285.
10. From the product of step 7: Glycine => Ammonia. Reaction R01221 (gcvP, lpdA, gcvT, gcvH), as in step 4 of module M00621.

Further reactions:
- Acetyl-CoA => Malonyl-CoA. ATP + Acetyl-CoA + HCO3- <=> ADP + Orthophosphate + Malonyl-CoA (R00742, EC 6.4.1.2). Catalysed by acetyl-CoA carboxylase, biotin carboxylase subunit: accC (GJB62_10485); acetyl-CoA carboxylase carboxyl transferase subunit alpha: GJB62_28355; acetyl-CoA carboxylase carboxyl transferase subunit beta: GJB62_24315; acetyl-CoA carboxylase biotin carboxyl carrier protein: accB (GJB62_03170).
- (S)-Malate <=> Pyruvate. (S)-Malate + NAD+ <=> Pyruvate + CO2 + NADH + H+ (R00214, EC 1.1.1.38). Catalysed by malate dehydrogenase (oxaloacetate-decarboxylating): GJB62_01310.
- Acetate <=> Acetyl phosphate. ATP + Acetate <=> ADP + Acetyl phosphate (R00315, EC 2.7.2.1). Catalysed by acetate kinase: GJB62_14120.
- Acetate => Acetyl-CoA. ATP + Acetate + CoA <=> AMP + Diphosphate + Acetyl-CoA (R00235, EC 6.2.1.1). Catalysed by acetyl-CoA synthetase: acs (GJB62_09425).
- 10-Formyltetrahydrofolate => 5,10-Methenyltetrahydrofolate. 5,10-Methenyltetrahydrofolate + H2O <=> 10-Formyltetrahydrofolate + H+ (R01655, EC 3.5.4.9). Catalysed by methylenetetrahydrofolate dehydrogenase (NADP+) / methenyltetrahydrofolate cyclohydrolase: folD (GJB62_17575).
- 5,10-Methenyltetrahydrofolate => 5,10-Methylenetetrahydrofolate. 5,10-Methylenetetrahydrofolate + NADP+ <=> 5,10-Methenyltetrahydrofolate + NADPH (R01220, EC 1.5.1.5). Catalysed by methylenetetrahydrofolate dehydrogenase (NADP+) / methenyltetrahydrofolate cyclohydrolase: folD.
- 5,10-Methylenetetrahydrofolate => 5-Methyltetrahydrofolate. 5-Methyltetrahydrofolate + NAD+ <=> 5,10-Methylenetetrahydrofolate + NADH + H+ (R07168, EC 1.5.1.54). Catalysed by methylenetetrahydrofolate reductase (NADH): GJB62_07830.
- 2-Dehydro-3-deoxy-6-phospho-D-gluconate <=> D-Glyceraldehyde 3-phosphate + Pyruvate (R05605, EC 4.1.2.14). Catalysed by 2-dehydro-3-deoxyphosphogluconate aldolase / (4S)-4-hydroxy-2-oxoglutarate aldolase: GJB62_16420.
- 3-Phospho-D-glycerate => 3-Phosphonooxypyruvate. 3-Phospho-D-glycerate + NAD+ <=> 3-Phosphonooxypyruvate + NADH + H+ (R01513, EC 1.1.1.95). Catalysed by D-3-phosphoglycerate dehydrogenase / 2-oxoglutarate reductase: GJB62_08345.
- D-Ribose 5-phosphate <=> 5-Phospho-alpha-D-ribose 1-diphosphate. ATP + D-Ribose 5-phosphate <=> AMP + 5-Phospho-alpha-D-ribose 1-diphosphate (R01049, EC 2.7.6.1). Catalysed by ribose-phosphate pyrophosphokinase: GJB62_25170.
- 2-Oxoglutarate <=> L-Glutamate. L-Glutamate + NADP+ + H2O <=> 2-Oxoglutarate + Ammonia + NADPH + H+ (R00248, EC 1.4.1.3). Catalysed by glutamate dehydrogenase (NAD(P)+): GJB62_16880.
- (Z)-But-2-ene-1,2,3-tricarboxylate <=> (2S,3R)-3-Hydroxybutane-1,2,3-tricarboxylate. (2S,3R)-3-Hydroxybutane-1,2,3-tricarboxylate <=> (Z)-But-2-ene-1,2,3-tricarboxylate + H2O (R04425, EC 4.2.1.99). Catalysed by aconitate hydratase 2 / 2-methylisocitrate dehydratase: acnB.
- 2-Oxoglutarate => Succinyl-CoA. 2-Oxoglutarate + CoA + NAD+ <=> Succinyl-CoA + CO2 + NADH + H+ (R08549, EC 1.2.1.105). Catalysed by dihydrolipoyl dehydrogenase: lpdA; 2-oxoglutarate dehydrogenase E2 component (dihydrolipoamide succinyltransferase): GJB62_11200.
- alpha-D-Glucose 6-phosphate <=> beta-D-Fructose 6-phosphate (R02740, EC 5.3.1.9). Catalysed by glucose-6-phosphate isomerase: GJB62_18440.
- L-Serine => Ammonia + Pyruvate. L-Serine <=> Pyruvate + Ammonia (R00220, EC 4.3.1.19). Catalysed by threonine dehydratase: ilvA (GJB62_06750).
- D-Gluconic acid => 6-Phospho-D-gluconate. ATP + D-Gluconic acid <=> ADP + 6-Phospho-D-gluconate (R01737, EC 2.7.1.12). Catalysed by gluconokinase: GJB62_15700.
- Formaldehyde => Formate. S-Formylglutathione + H2O <=> Formate + Glutathione (R00527, EC 3.1.2.12). Catalysed by S-formylglutathione hydrolase: fghA (GJB62_25365).
- Formaldehyde => Formate. S-(Hydroxymethyl)glutathione + NAD+ <=> S-Formylglutathione + NADH + H+ (R06983, EC 1.1.1.284). Catalysed by S-(hydroxymethyl)glutathione dehydrogenase / alcohol dehydrogenase: GJB62_25320.
- Links beta-D-Glucose and D-Glucono-1,5-lactone. beta-D-Glucose + NAD+ <=> D-Glucono-1,5-lactone + NADH + H+ (R01520, EC 1.1.1.47). Catalysed by glucose 1-dehydrogenase: GJB62_01525, GJB62_05130, GJB62_29235.
- D-Glucono-1,5-lactone => D-Gluconic acid. D-Glucono-1,5-lactone + H2O <=> D-Gluconic acid (R01519, EC 3.1.1.17). Catalysed by gluconolactonase: GJB62_01540.
- Links beta-D-Glucose and D-Glucono-1,5-lactone. beta-D-Glucose + NADP+ <=> D-Glucono-1,5-lactone + NADPH + H+ (R01521, EC 1.1.1.47). Catalysed by glucose 1-dehydrogenase: GJB62_01525, GJB62_05130, GJB62_29235.

Modules complete in this genome:
- Cysteine biosynthesis, serine => cysteine (M00021)
- Citrate cycle, first carbon oxidation, oxaloacetate => 2-oxoglutarate (M00010)
- Glycolysis, core module involving three-carbon compounds (M00002)
- Pentose phosphate pathway (Pentose phosphate cycle) (M00004)
- PRPP biosynthesis, ribose-5P => PRPP (M00005)
- Pentose phosphate pathway, oxidative phase, glucose-6P => ribulose-5P (M00006)
- Glycolysis (Embden-Meyerhof pathway), glucose => pyruvate (M00001)
- Pentose phosphate pathway, non-oxidative phase, fructose-6P => ribose-5P (M00007)
- Glycine cleavage system (M00621)
- CAM (Crassulacean acid metabolism), dark (M00168)
- Pyruvate oxidation, pyruvate => acetyl-CoA (M00307)
- Reductive pentose phosphate cycle (Calvin cycle) (M00165)
